Nicotinate and nicotinamide metabolism in Klebsiella aerogenes
Subsystem of Klebsiella_aerogenes_MODEL (pavan-kumar-s/community_modelling), a genome-scale metabolic model of Klebsiella aerogenes. It holds 18 reactions and 20 genes.
The model file names no subsystems; reactions are grouped by the subsystem or pathway that their identifiers have in BiGG, VMH, KEGG or MetaCyc, so a group may be only a fragment of its pathway.

1. NADPH:NAD+ oxidoreductase (B-specific), EC 1.6.1.3, 1.6.1.1, 1.6.1.2
   NAD + NADPH → NADH + NADP  (cytosol)
   Genes: Klebsiella_aerogenes.CDS.1271 or Klebsiella_aerogenes.CDS.4717 or Klebsiella_aerogenes.CDS.1271 or Klebsiella_aerogenes.CDS.1270

2. ATP:NAD+ 2'-phosphotransferase, EC 2.7.1.23
   ATP + NAD ⇌ NADP + ADP + H+  (cytosol)
   Genes: Klebsiella_aerogenes.CDS.1551

3. NAD+ phosphohydrolase, EC 3.6.1.22, 3.6.1.9
   H2O + NAD → AMP + 2 H+ + Nicotinamide ribonucleotide  (cytosol)
   Genes: Klebsiella_aerogenes.CDS.4848

4. Nicotinamide ribonucleotide phosphohydrolase, EC 3.1.3.5
   H2O + Nicotinamide ribonucleotide → Phosphate + N-Ribosylnicotinamide  (cytosol)
   Genes: (Klebsiella_aerogenes.CDS.3176 and Klebsiella_aerogenes.CDS.1859) or Klebsiella_aerogenes.CDS.2535 or Klebsiella_aerogenes.CDS.1701

5. N-Ribosylnicotinamide:orthophosphate ribosyltransferase, EC 2.4.2.1
   Phosphate + N-Ribosylnicotinamide ⇌ H+ + Nicotinamide + Ribose 1-phosphate  (cytosol)
   Genes: Klebsiella_aerogenes.CDS.2886

6. Nicotinamide amidohydrolase, EC 3.5.1.19, 3.5.1.4
   H2O + Nicotinamide → NH3 + Niacin  (cytosol)
   Genes: Klebsiella_aerogenes.CDS.547

7. nicotinic acid mononucleotide pyrophosphorylase, EC 2.4.2.11, 6.3.4.21
   H2O + ATP + PRPP + Niacin → ADP + Phosphate + PPi + H+ + Nicotinate ribonucleotide  (cytosol)
   Genes: Klebsiella_aerogenes.CDS.4187

8. Nicotinate D-ribonucleotide phosphohydrolase, EC 3.1.3.5
   H2O + Nicotinate ribonucleotide → Phosphate + Nicotinate D-ribonucleoside  (cytosol)
   Genes: Klebsiella_aerogenes.CDS.1701 or Klebsiella_aerogenes.CDS.2535 or (Klebsiella_aerogenes.CDS.4277 and Klebsiella_aerogenes.CDS.1701)

9. Nicotinate D-ribonucleoside:orthophosphate ribosyltransferase, EC 2.4.2.1
   Phosphate + Nicotinate D-ribonucleoside ⇌ H+ + Niacin + Ribose 1-phosphate  (cytosol)
   Genes: Klebsiella_aerogenes.CDS.2886

10. Nicotinate D-ribonucleotide:diphosphate phosphoribosyltransferase, EC 2.4.2.11
   PPi + Nicotinate ribonucleotide ⇌ PRPP + Niacin  (cytosol)
   Genes: Klebsiella_aerogenes.CDS.4187

11. Nicotinate-nucleotide:pyrophosphate phosphoribosyltransferase (carboxylating), EC 2.4.2.19
   H+ + PRPP + Quinolinate → CO2 + PPi + Nicotinate ribonucleotide  (cytosol)
   Genes: Klebsiella_aerogenes.CDS.3034

12. Nicotinamide-D-ribonucleotide amidohydrolase, EC 3.5.1.42
   H2O + Nicotinamide ribonucleotide ⇌ NH3 + Nicotinate ribonucleotide  (cytosol)
   Genes: Klebsiella_aerogenes.CDS.1633

13. ATP:nicotinamide-nucleotide adenylyltransferase, EC 2.7.7.18, 2.7.7.1
   ATP + Nicotinate ribonucleotide ⇌ PPi + Deamido-NAD  (cytosol)
   Genes: Klebsiella_aerogenes.CDS.2709

14. deamido-NAD+:ammonia ligase (AMP-forming), EC 6.3.5.1, 6.3.1.5
   ATP + NH3 + Deamido-NAD → NAD + PPi + AMP + 2 H+  (cytosol)
   Genes: Klebsiella_aerogenes.CDS.576

15. ATP:N-ribosylnicotinamide 5'-phosphotransferase, EC 2.7.1.22
   ATP + N-Ribosylnicotinamide → ADP + H+ + Nicotinamide ribonucleotide  (cytosol)
   Genes: Klebsiella_aerogenes.CDS.2891

16. ATP:nicotinamide-nucleotide adenylyltransferase, EC 2.7.7.18, 2.7.7.1
   ATP + Nicotinamide ribonucleotide → NAD + PPi  (cytosol)
   Genes: Klebsiella_aerogenes.CDS.2891 or Klebsiella_aerogenes.CDS.2709

17. L-aspartate:oxygen oxidoreductase, EC 1.4.3.16
   O2 + L-Aspartate → H2O2 + H+ + Iminoaspartate  (cytosol)
   Genes: Klebsiella_aerogenes.CDS.4344

18. glycerone phosphate:iminosuccinate alkyltransferase (cyclizing), EC 2.5.1.72
   Glycerone-phosphate + Iminoaspartate → 2 H2O + Phosphate + Quinolinate  (cytosol)
   Genes: Klebsiella_aerogenes.CDS.3982

Genes: Klebsiella_aerogenes.CDS.1271, Klebsiella_aerogenes.CDS.4717, Klebsiella_aerogenes.CDS.1270, Klebsiella_aerogenes.CDS.1551, Klebsiella_aerogenes.CDS.3982, Klebsiella_aerogenes.CDS.1701, Klebsiella_aerogenes.CDS.2535, Klebsiella_aerogenes.CDS.4277, Klebsiella_aerogenes.CDS.3176, Klebsiella_aerogenes.CDS.1859, Klebsiella_aerogenes.CDS.1633, Klebsiella_aerogenes.CDS.3034, Klebsiella_aerogenes.CDS.547, Klebsiella_aerogenes.CDS.2709, Klebsiella_aerogenes.CDS.2886, Klebsiella_aerogenes.CDS.2891, Klebsiella_aerogenes.CDS.4187, Klebsiella_aerogenes.CDS.4848, Klebsiella_aerogenes.CDS.4344, Klebsiella_aerogenes.CDS.576